iCbu641_GSM_model_Clostridium_sp_IBUN_13A (danielpgp1012/Systems-Biology): Starch and sucrose metabolism
Organism: an organism or community that the file does not name
27 reactions and 70 genes.
The model file names no subsystems; reactions are grouped by the subsystem or pathway that their identifiers have in BiGG, VMH, KEGG or MetaCyc, so a group may be only a fragment of its pathway.

reaction | equation | compartment | EC | gene rule | PMID
R00292: glycogen (starch) synthase | H2O + UDP-glucose -> UDP + Amylose | cytoplasm | - | CBU4180 or CBU4793 or CBU4801 | -
R02110: 1,4-alpha-D-Glucan:1,4-alpha-D-glucan | 2 Amylose -> H2O + Starch | cytoplasm | - | CBU1894 or CBU2873 | -
R01790: 1,3-beta-D-Glucan glucanohydrolase | H2O + Starch -> 2 alpha-D-Glucose | cytoplasm | - | CBU3903 or CBU4083 or CBU4907 or CBU4912 | -
R02108: 1,4-alpha-D-Glucan glucanohydrolase | Starch -> Dextrin | cytoplasm | - | CBU1874 or CBU3651 or CBU4907 | -
R01791: Maltodextrin glucosidase (dextrin) | H2O + Dextrin -> 2 alpha-D-Glucose | cytoplasm | - | CBU4351 or CBU4628 or CBU3903 or CBU4083 or CBU4907 or CBU4912 | -
R02109: Dextrin 6-alpha-D-glucanohydrolase | H2O + Starch -> alpha-D-Glucose + Amylose | cytoplasm | - | CBU1201 | -
R05196: 1,4-alpha-D-Glucan:1,4-alpha-D-glucan 4-alpha-D-glycosyltransferase | Amylose + D-Glucose -> H2O + Maltose | cytoplasm | - | CBU4276 or CBU4610 | -
R00028: alpha-D-Glucoside glucohydrolase | H2O + Maltose -> 2 alpha-D-Glucose | cytoplasm | - | CBU3903 or CBU4083 or CBU4907 or CBU4912 | -
R01557: Maltose alpha-D-glucosylmutase | Maltose <-> alpha,alpha-Trehalose | cytoplasm | - | CBU1874 or CBU3651 or CBU4907 | -
R02111: 1,4-alpha-D-Glucan:orthophosphate alpha-D-glucosyltransferase | H+ + Orthophosphate + Starch -> D-Glucose 1-phosphate + Amylose | cytoplasm | - | CBU4180 or CBU4793 or CBU4801 | -
R00948: ATP:alpha-D-glucose-1-phosphate adenyltransferase | ATP + D-Glucose 1-phosphate -> Diphosphate + ADP-glucose | cytoplasm | - | CBU1907 | -
R02421: ADP-glucose:1,4-alpha-D-glucan 4-alpha-D-glucosyltransferase | H2O + ADP-glucose -> ADP + Amylose | cytoplasm | - | CBU1898 | -
R00956: CTP:D-glucose-1-phosphate cytidylyltransferase | CTP + D-Glucose 1-phosphate <-> Diphosphate + CDP-glucose | cytoplasm | - | CBU1819 | -
R00811: Protein-N(pai)-phosphohistidine:sugar N(pai)-phosphotransferase | H+ [cytoplasm] + Sucrose [extracellular] + Protein N(pi)-phospho-L-histidine [cytoplasm] -> Sucrose 6-phosphate [cytoplasm] + Protein histidine [cytoplasm] | several | - | CBU1300 or CBU1320 or CBU1322 or CBU1351 or CBU1454 or CBU1548 or CBU1552 or CBU1577 or CBU1584 or CBU1598 or CBU1756 or CBU1957 or CBU2036 or CBU2037 or CBU2074 or CBU2086 or CBU2112 or CBU2117 or CBU2125 or CBU2343 or CBU2514 or CBU2525 or CBU2625 or CBU2731 or CBU3345 or CBU3355 or CBU3356 or CBU3671 or CBU4111 or CBU4162 or CBU4254 or CBU4284 or CBU4492 or CBU4883 or CBU4891 | -
R00805: Sucrose-6-phosphate phosphohydrolase | H2O + Sucrose 6-phosphate -> H+ + Orthophosphate + Sucrose | cytoplasm | - | - | -
R00802: alpha-D-Glucoside glucohydrolase | H2O + Sucrose -> alpha-D-Glucose + beta-D-Fructose | cytoplasm | - | CBU3903 or CBU4083 or CBU4907 or CBU4912 or CBU1769 | -
R03920: ATP:D-fructose 6-phosphotransferase | ATP + beta-D-Fructose <-> ADP + beta-D-Fructose 6-phosphate | cytoplasm | - | CBU1570 or CBU1597 | -
R03921: Sucrose 6-phosphate fructohydrolase | H2O + Sucrose 6-phosphate <-> beta-D-Fructose + alpha-D-Glucose 6-phosphate | cytoplasm | - | CBU1769 | -
R01718: Isomaltose 6-alpha-D-glucanohydrolase | H2O + Isomaltose -> alpha-D-Glucose + D-Glucose | cytoplasm | - | CBU4351 or CBU4628 | -
R00837: alpha,alpha-Trehalose-6-phosphate phosphoglucohydrolase | H2O + alpha,alpha'-Trehalose 6-phosphate <-> D-Glucose + D-Glucose 6-phosphate | cytoplasm | - | CBU3814 or CBU4332 or CBU2031 or CBU2032 or CBU3247 | -
R00838: Maltose-6'-phosphate 6-phosphoglucohydrolase | H2O + Maltose 6'-phosphate <-> D-Glucose + D-Glucose 6-phosphate | cytoplasm | - | CBU3814 or CBU4332 | -
R02780: Protein-N(pai)-phosphohistidine:sugar N(pai)-phosphotransferase | H+ [cytoplasm] + alpha,alpha-Trehalose [extracellular] + Protein N(pi)-phospho-L-histidine [cytoplasm] -> Protein histidine [cytoplasm] + alpha,alpha'-Trehalose 6-phosphate [cytoplasm] | several | - | CBU1300 or CBU1320 or CBU1322 or CBU1351 or CBU1454 or CBU1548 or CBU1552 or CBU1577 or CBU1584 or CBU1598 or CBU1756 or CBU1957 or CBU2036 or CBU2037 or CBU2074 or CBU2086 or CBU2112 or CBU2117 or CBU2125 or CBU2343 or CBU2514 or CBU2525 or CBU2625 or CBU2731 or CBU3345 or CBU3355 or CBU3356 or CBU3671 or CBU4111 or CBU4162 or CBU4254 or CBU4284 or CBU4492 or CBU4883 or CBU4891 | -
R02886: 1,4-(1,3-1,4)-beta-D-Glucan 4-glucanohydrolase | 2 Cellulose -> H2O + Cellobiose | cytoplasm | - | CBU3973 or CBU3249 | -
R00026: beta-D-Glucoside glucohydrolase | H2O + Cellobiose -> 2 beta-D-Glucose | cytoplasm | - | CBU1294 or CBU1301 or CBU1744 or CBU3029 or CBU3411 or CBU3857 | -
R00306: 1,4-beta-D-Glucan glucohydrolase | H2O + Cellobiose -> 2 D-Glucose | cytoplasm | - | CBU1294 or CBU1301 or CBU1744 or CBU3029 or CBU3411 or CBU3857 | -
R02887: 1,4-beta-D-Glucan glucohydrolase | Cellulose -> beta-D-Glucose | cytoplasm | - | CBU1294 or CBU1301 or CBU1744 or CBU3029 or CBU3411 or CBU3857 | -
R04111: Protein-N(pai)-phosphohistidine:sugar N(pai)-phosphotransferase | H+ [cytoplasm] + Maltose [extracellular] + Protein N(pi)-phospho-L-histidine [cytoplasm] -> Protein histidine [cytoplasm] + Maltose 6'-phosphate [cytoplasm] | several | - | CBU1300 or CBU1320 or CBU1322 or CBU1351 or CBU1454 or CBU1548 or CBU1552 or CBU1577 or CBU1584 or CBU1598 or CBU1756 or CBU1957 or CBU2036 or CBU2037 or CBU2074 or CBU2086 or CBU2112 or CBU2117 or CBU2125 or CBU2343 or CBU2514 or CBU2525 or CBU2625 or CBU2731 or CBU3345 or CBU3355 or CBU3356 or CBU3671 or CBU4111 or CBU4162 or CBU4254 or CBU4284 or CBU4492 or CBU4883 or CBU4891 | -